One carbon pool by folate in Toxoplasma gondii ME49
Subsystem of model_tgondii_dss (BioSystemsUM/merlinv4_paper), a genome-scale metabolic model of Toxoplasma gondii ME49. It holds 4 reactions and 4 genes.

1. Folinic acid <=> 5,10-Methenyltetrahydrofolate + H2O, EC 2.1.2.10
   Folinic acid <-> H2O + 5,10-Methenyltetrahydrofolate  (inside)
   Genes: TGME49_283820 or TGME49_237470

2. 5,10-Methylenetetrahydrofolate + NADP+ <=> 5,10-Methenyltetrahydrofolate + NADPH, EC 1.5.1.5
   NADP+ + 5,10-Methylenetetrahydrofolate <-> 5,10-Methenyltetrahydrofolate + NADPH  (inside)
   Genes: TGME49_257625

3. [Protein]-S8-aminomethyldihydrolipoyllysine + Tetrahydrofolate <=> Dihydrolipoylprotein + 5,10-Methylenetetrahydrofolate + Ammonia, EC 2.1.2.10
   [Protein]-S8-aminomethyldihydrolipoyllysine + Tetrahydrofolate <-> Ammonia + Dihydrolipoylprotein + 5,10-Methylenetetrahydrofolate  (inside)
   Genes: TGME49_283820 or TGME49_237470

4. 5,10-Methylenetetrahydrofolate + Glycine + H2O <=> Tetrahydrofolate + L-Serine, EC 2.1.2.1
   H2O + Glycine + 5,10-Methylenetetrahydrofolate <-> L-Serine + Tetrahydrofolate  (inside)
   Genes: TGME49_234190